RNA degradation - Bacillus sp. KICET-3
KEGG pathway bakc03018
Organism: Bacillus sp. KICET-3 (Prokaryotes > Bacteria > Bacilli > Bacillus)
The steps and any description are KEGG's general ones. This genome's genes are matched to them by orthology.
Only part of this genome's gene assignments is listed here.
Class: Genetic Information Processing > Folding, sorting and degradation

The correct processing, quality control and turnover of cellular RNA molecules are critical to many aspects in the expression of genetic information. In eukaryotes, two major pathways of mRNA decay exist and both pathways are initiated by poly(A) shortening of the mRNA. In the 5' to 3' pathway, this is followed by decapping which then permits the 5' to 3' exonucleolytic degradation of transcripts. In the 3' to 5' pathway, the exosome, a large multisubunit complex, plays a key role. The exosome exists in archaeal cells, too. In bacteria, endoribonuclease E, a key enzyme involved in RNA decay and processing, organizes a protein complex called degradosome. RNase E or R interacts with the phosphate-dependent exoribonuclease polynucleotide phosphorylase, DEAD-box helicases, and additional factors in the RNA-degrading complex.

Genes:
* pfkA (R5H20_17285): 6-phosphofructokinase 1 [K00850; EC 2.7.1.11]
* pnp (R5H20_09500): polyribonucleotide nucleotidyltransferase [K00962; EC 2.7.7.8]
* rho (R5H20_21450): transcription termination factor Rho [K03628]
* dnaK (R5H20_15415): molecular chaperone DnaK [K04043]
* groL (R5H20_03555): chaperonin GroEL [K04077; EC 5.6.1.7]
